A KEGG organism pathway
Organism: Halorarum halophilum (Prokaryotes > Archaea > Methanobacteriota > Halorarum) (part 1 of 2)
The steps and any description are KEGG's general ones. This genome's genes are matched to them by orthology.

Reaction sequence 1:
(1) Pyruvate <=> (S)-2-Acetolactate. (S)-2-Acetolactate + CO2 <=> 2 Pyruvate (R00226, EC 2.2.1.6). Catalysed by acetolactate synthase I/II/III large subunit: ilvB (HUG10_00360), HUG10_05545, HUG10_07235; acetolactate synthase I/III small subunit: ilvN (HUG10_00355).
(2) (S)-2-Acetolactate <=> 3-Hydroxy-3-methyl-2-oxobutanoic acid (R05071, EC 1.1.1.86). Catalysed by ketol-acid reductoisomerase: ilvC (HUG10_00350).
(3) 3-Hydroxy-3-methyl-2-oxobutanoic acid <=> (R)-2,3-Dihydroxy-3-methylbutanoate. (R)-2,3-Dihydroxy-3-methylbutanoate + NADP+ <=> 3-Hydroxy-3-methyl-2-oxobutanoic acid + NADPH + H+ (R04440, EC 1.1.1.86). Catalysed by ketol-acid reductoisomerase: ilvC.
Alternative to steps 2-3: (S)-2-Acetolactate => (R)-2,3-Dihydroxy-3-methylbutanoate. (R)-2,3-Dihydroxy-3-methylbutanoate + NADP+ <=> (S)-2-Acetolactate + NADPH + H+ (R04439, EC 1.1.1.86). Catalysed by ketol-acid reductoisomerase: ilvC.
(4) (R)-2,3-Dihydroxy-3-methylbutanoate <=> 3-Methyl-2-oxobutanoic acid. (R)-2,3-Dihydroxy-3-methylbutanoate <=> 3-Methyl-2-oxobutanoic acid + H2O (R04441, EC 4.2.1.9). Catalysed by dihydroxy-acid dehydratase: ilvD (HUG10_09250).
(5) 3-Methyl-2-oxobutanoic acid <=> L-Valine. L-Valine + 2-Oxoglutarate <=> 3-Methyl-2-oxobutanoic acid + L-Glutamate (R01214, EC 2.6.1.42). Catalysed by branched-chain amino acid aminotransferase: HUG10_13935, HUG10_18220.
(6) New starting compound: 2-Oxobutanoate <=> (S)-2-Aceto-2-hydroxybutanoate. Pyruvate + 2-Oxobutanoate <=> (S)-2-Aceto-2-hydroxybutanoate + CO2 (R08648, EC 2.2.1.6). Catalysed by acetolactate synthase I/II/III large subunit: ilvB, HUG10_05545, HUG10_07235; acetolactate synthase I/III small subunit: ilvN.
(7) (S)-2-Aceto-2-hydroxybutanoate <=> (R)-3-Hydroxy-3-methyl-2-oxopentanoate (R05069, EC 1.1.1.86). Catalysed by ketol-acid reductoisomerase: ilvC.
(8) (R)-3-Hydroxy-3-methyl-2-oxopentanoate <=> (R)-2,3-Dihydroxy-3-methylpentanoate. (R)-2,3-Dihydroxy-3-methylpentanoate + NADP+ <=> (R)-3-Hydroxy-3-methyl-2-oxopentanoate + NADPH + H+ (R05068, EC 1.1.1.86). Catalysed by ketol-acid reductoisomerase: ilvC.
(9) (R)-2,3-Dihydroxy-3-methylpentanoate <=> (S)-3-Methyl-2-oxopentanoic acid. (R)-2,3-Dihydroxy-3-methylpentanoate <=> (S)-3-Methyl-2-oxopentanoic acid + H2O (R05070, EC 4.2.1.9). Catalysed by dihydroxy-acid dehydratase: ilvD.
(10) (S)-3-Methyl-2-oxopentanoic acid <=> L-Isoleucine. L-Isoleucine + 2-Oxoglutarate <=> (S)-3-Methyl-2-oxopentanoic acid + L-Glutamate (R02199, EC 2.6.1.42). Catalysed by branched-chain amino acid aminotransferase: HUG10_13935, HUG10_18220.

Reaction sequence 2:
(1) 5-Phospho-alpha-D-ribose 1-diphosphate <=> 1-(5-Phospho-D-ribosyl)-ATP. 1-(5-Phospho-D-ribosyl)-ATP + Diphosphate <=> ATP + 5-Phospho-alpha-D-ribose 1-diphosphate (R01071, EC 2.4.2.17). Catalysed by ATP phosphoribosyltransferase: HUG10_12445.
(2) 1-(5-Phospho-D-ribosyl)-ATP <=> Phosphoribosyl-AMP. 1-(5-Phospho-D-ribosyl)-ATP + H2O <=> Phosphoribosyl-AMP + Diphosphate (R04035, EC 3.6.1.31). Catalysed by phosphoribosyl-ATP pyrophosphohydrolase: hisE (HUG10_16885).
(3) Phosphoribosyl-AMP <=> 5-(5-Phospho-D-ribosylaminoformimino)-1-(5-phosphoribosyl)-imidazole-4-carboxamide. Phosphoribosyl-AMP + H2O <=> 5-(5-Phospho-D-ribosylaminoformimino)-1-(5-phosphoribosyl)-imidazole-4-carboxamide (R04037, EC 3.5.4.19). Catalysed by phosphoribosyl-AMP cyclohydrolase: hisI (HUG10_12620).
(4) 5-(5-Phospho-D-ribosylaminoformimino)-1-(5-phosphoribosyl)-imidazole-4-carboxamide <=> N-(5'-Phospho-D-1'-ribulosylformimino)-5-amino-1-(5''-phospho-D-ribosyl)-4-imidazolecarboxamide (R04640, EC 5.3.1.16). Catalysed by phosphoribosylformimino-5-aminoimidazole carboxamide ribotide isomerase: HUG10_13105.
(5) N-(5'-Phospho-D-1'-ribulosylformimino)-5-amino-1-(5''-phospho-D-ribosyl)-4-imidazolecarboxamide <=> D-erythro-1-(Imidazol-4-yl)glycerol 3-phosphate. N-(5'-Phospho-D-1'-ribulosylformimino)-5-amino-1-(5''-phospho-D-ribosyl)-4-imidazolecarboxamide + L-Glutamine <=> D-erythro-1-(Imidazol-4-yl)glycerol 3-phosphate + 1-(5'-Phosphoribosyl)-5-amino-4-imidazolecarboxamide + L-Glutamate (R04558, EC 4.3.2.10). Catalysed by imidazole glycerol-phosphate synthase subunit HisF: hisF (HUG10_02470); imidazole glycerol-phosphate synthase subunit HisH: hisH (HUG10_16880).
(6) D-erythro-1-(Imidazol-4-yl)glycerol 3-phosphate <=> 3-(Imidazol-4-yl)-2-oxopropyl phosphate. D-erythro-1-(Imidazol-4-yl)glycerol 3-phosphate <=> 3-(Imidazol-4-yl)-2-oxopropyl phosphate + H2O (R03457, EC 4.2.1.19). Catalysed by imidazoleglycerol-phosphate dehydratase: hisB (HUG10_13115).
(7) 3-(Imidazol-4-yl)-2-oxopropyl phosphate <=> L-Histidinol phosphate. L-Histidinol phosphate + 2-Oxoglutarate <=> 3-(Imidazol-4-yl)-2-oxopropyl phosphate + L-Glutamate (R03243, EC 2.6.1.9). Catalysed by histidinol-phosphate aminotransferase: HUG10_05835.
(8) L-Histidinol phosphate <=> L-Histidinol. L-Histidinol phosphate + H2O <=> L-Histidinol + Orthophosphate (R03013, EC 3.1.3.15). Catalysed by histidinol-phosphatase (PHP family): HUG10_03695.
(9) L-Histidinol <=> L-Histidinal. L-Histidinol + NAD+ <=> L-Histidinal + NADH + H+ (R03012, EC 1.1.1.23). Catalysed by histidinol dehydrogenase: hisD (HUG10_02770).
(10) L-Histidinal <=> L-Histidine. L-Histidinal + H2O + NAD+ <=> L-Histidine + NADH + H+ (R01163, EC 1.1.1.23). Catalysed by histidinol dehydrogenase: hisD.

Reaction sequence 3 (genes listed for only part of it):
(1) Acetyl-CoA <=> Acetoacetyl-CoA. 2 Acetyl-CoA <=> CoA + Acetoacetyl-CoA (R00238, EC 2.3.1.16, 2.3.1.9). Catalysed by acetyl-CoA C-acetyltransferase: HUG10_00115, HUG10_03520, HUG10_08745, HUG10_12540, HUG10_18560; acetyl-CoA acyltransferase: HUG10_11000.
(2) Acetoacetyl-CoA + Acetyl-CoA <=> (S)-3-Hydroxy-3-methylglutaryl-CoA. (S)-3-Hydroxy-3-methylglutaryl-CoA + CoA <=> Acetyl-CoA + H2O + Acetoacetyl-CoA (R01978, EC 2.3.3.10). Catalysed by hydroxymethylglutaryl-CoA synthase: HUG10_01830, HUG10_08740.
(3) (S)-3-Hydroxy-3-methylglutaryl-CoA <=> (R)-Mevalonate. (R)-Mevalonate + CoA + 2 NADP+ <=> (S)-3-Hydroxy-3-methylglutaryl-CoA + 2 NADPH + 2 H+ (R02082, EC 1.1.1.34). Catalysed by hydroxymethylglutaryl-CoA reductase (NADPH): hmgA (HUG10_01610).
(4) (R)-Mevalonate <=> (R)-5-Phosphomevalonate. ATP + (R)-Mevalonate <=> ADP + (R)-5-Phosphomevalonate (R02245, EC 2.7.1.36). Catalysed by mevalonate kinase: mvk (HUG10_04470).
(5) (R)-5-Phosphomevalonate <=> trans-Anhydromevalonate 5-phosphate. Reaction R12894. No gene is listed for this step.
(6) trans-Anhydromevalonate 5-phosphate <=> Isopentenyl phosphate. Reaction R12895. No gene is listed for this step.
Alternative to steps 5-6: (R)-5-Phosphomevalonate <=> Isopentenyl phosphate. (R)-5-Phosphomevalonate + ATP <=> Isopentenyl phosphate + ADP + Orthophosphate + CO2 (R10561, EC 4.1.1.99). Catalysed by phosphomevalonate decarboxylase: HUG10_06730.
(7) From the product of step 3: (R)-Mevalonate <=> (R)-Mevalonate 3-phosphate. Reaction R10779. No gene is listed for this step.
(8) (R)-Mevalonate 3-phosphate <=> (R)-Mevalonate 3,5-bisphosphate. Reaction R10780. No gene is listed for this step.
(9) (R)-Mevalonate 3,5-bisphosphate <=> Isopentenyl phosphate. Reaction R10781. No gene is listed for this step.
(10) Isopentenyl phosphate <=> Isopentenyl diphosphate. ATP + Isopentenyl phosphate <=> ADP + Isopentenyl diphosphate (R10093, EC 2.7.4.26). Catalysed by isopentenyl phosphate kinase: HUG10_04465.
(11) Isopentenyl diphosphate <=> Dimethylallyl diphosphate (R01123, EC 5.3.3.2). Catalysed by isopentenyl-diphosphate Delta-isomerase: HUG10_09875.

Reaction sequence 4:
(1) Chorismate <=> Anthranilate. Chorismate + Ammonia <=> Anthranilate + Pyruvate + H2O (R00985, EC 4.1.3.27). Catalysed by anthranilate synthase component I: trpE (HUG10_09855), HUG10_13945; anthranilate synthase component II: HUG10_09860, HUG10_13940. Alternatively: Chorismate + L-Glutamine <=> Anthranilate + Pyruvate + L-Glutamate (R00986, EC 4.1.3.27). Catalysed by anthranilate synthase component I: trpE, HUG10_13945; anthranilate synthase component II: HUG10_09860, HUG10_13940.
(2) Anthranilate <=> N-(5-Phospho-D-ribosyl)anthranilate. N-(5-Phospho-D-ribosyl)anthranilate + Diphosphate <=> Anthranilate + 5-Phospho-alpha-D-ribose 1-diphosphate (R01073, EC 2.4.2.18). Catalysed by anthranilate phosphoribosyltransferase: HUG10_09630, trpD (HUG10_09845).
(3) N-(5-Phospho-D-ribosyl)anthranilate <=> 1-(2-Carboxyphenylamino)-1-deoxy-D-ribulose 5-phosphate (R03509, EC 5.3.1.24). Catalysed by phosphoribosylanthranilate isomerase: HUG10_09850.
(4) 1-(2-Carboxyphenylamino)-1-deoxy-D-ribulose 5-phosphate <=> Indoleglycerol phosphate. 1-(2-Carboxyphenylamino)-1-deoxy-D-ribulose 5-phosphate <=> Indoleglycerol phosphate + CO2 + H2O (R03508, EC 4.1.1.48). Catalysed by indole-3-glycerol phosphate synthase: HUG10_01080.
(5) Indoleglycerol phosphate <=> L-Tryptophan. L-Serine + Indoleglycerol phosphate <=> L-Tryptophan + D-Glyceraldehyde 3-phosphate + H2O (R02722, EC 4.2.1.20). Catalysed by tryptophan synthase alpha chain: HUG10_01090; tryptophan synthase beta chain: trpB (HUG10_01085).

Reaction sequence 5:
(1) L-Aspartate <=> 4-Phospho-L-aspartate. ATP + L-Aspartate <=> ADP + 4-Phospho-L-aspartate (R00480, EC 2.7.2.4). Catalysed by aspartate kinase: HUG10_12250.
(2) 4-Phospho-L-aspartate <=> L-Aspartate 4-semialdehyde. L-Aspartate 4-semialdehyde + Orthophosphate + NADP+ <=> 4-Phospho-L-aspartate + NADPH + H+ (R02291, EC 1.2.1.11). Catalysed by aspartate-semialdehyde dehydrogenase: asd (HUG10_03325).
(3) L-Aspartate 4-semialdehyde <=> L-Homoserine. L-Homoserine + NAD+ <=> L-Aspartate 4-semialdehyde + NADH + H+ (R01773, EC 1.1.1.3). Catalysed by homoserine dehydrogenase: HUG10_15915, HUG10_17245. Alternatively: L-Homoserine + NADP+ <=> L-Aspartate 4-semialdehyde + NADPH + H+ (R01775, EC 1.1.1.3). Catalysed by homoserine dehydrogenase: HUG10_15915, HUG10_17245.
(4) L-Homoserine <=> O-Phospho-L-homoserine. ATP + L-Homoserine <=> ADP + O-Phospho-L-homoserine (R01771, EC 2.7.1.39). Catalysed by homoserine kinase: HUG10_01190.
(5) O-Phospho-L-homoserine <=> L-Threonine. O-Phospho-L-homoserine + H2O <=> L-Threonine + Orthophosphate (R01466, EC 4.2.3.1). Catalysed by threonine synthase: HUG10_01760, HUG10_11195, HUG10_12935, HUG10_16035, thrC (HUG10_16205), HUG10_17870.

Reaction sequence 6:
(1) Lycopene <=> Dihydroisopentenyldehydrorhodopin. Dimethylallyl diphosphate + Lycopene + H2O <=> Dihydroisopentenyldehydrorhodopin + Diphosphate (R12285, EC 2.5.1.150). Catalysed by lycopene elongase/hydratase (dihydrobisanhydrobacterioruberin-forming): HUG10_00790.
(2) Dihydroisopentenyldehydrorhodopin <=> Isopentenyldehydrorhodopin. Dihydroisopentenyldehydrorhodopin + Acceptor <=> Isopentenyldehydrorhodopin + Reduced acceptor (R12708, EC 1.3.99.37). Catalysed by 1-hydroxy-2-isopentenylcarotenoid 3,4-desaturase: crtI (HUG10_00795).
(3) Isopentenyldehydrorhodopin <=> Dihydrobisanhydrobacterioruberin. Dimethylallyl diphosphate + Isopentenyldehydrorhodopin + H2O <=> Dihydrobisanhydrobacterioruberin + Diphosphate (R12286, EC 2.5.1.150). Catalysed by lycopene elongase/hydratase (dihydrobisanhydrobacterioruberin-forming): HUG10_00790.
(4) Dihydrobisanhydrobacterioruberin <=> Bisanhydrobacterioruberin. Dihydrobisanhydrobacterioruberin + Acceptor <=> Bisanhydrobacterioruberin + Reduced acceptor (R12709, EC 1.3.99.37). Catalysed by 1-hydroxy-2-isopentenylcarotenoid 3,4-desaturase: crtI.
(5) Bisanhydrobacterioruberin <=> Monoanhydrobacterioruberin. Monoanhydrobacterioruberin <=> Bisanhydrobacterioruberin + H2O (R12712, EC 4.2.1.161). Catalysed by bisanhydrobacterioruberin hydratase: HUG10_00785.
(6) Monoanhydrobacterioruberin <=> Bacterioruberin. Bacterioruberin <=> Monoanhydrobacterioruberin + H2O (R12711, EC 4.2.1.161). Catalysed by bisanhydrobacterioruberin hydratase: HUG10_00785.

Reaction sequence 7:
(1) Acetyl-CoA + Oxaloacetate <=> Citrate. Citrate + CoA <=> Acetyl-CoA + H2O + Oxaloacetate (R00351, EC 2.3.3.1, 2.3.3.5). Catalysed by citrate synthase: HUG10_04070, HUG10_17080.
(2) Citrate <=> cis-Aconitate. Citrate <=> cis-Aconitate + H2O (R01325, EC 4.2.1.3). Catalysed by aconitate hydratase: HUG10_10680.
(3) cis-Aconitate <=> Isocitrate. Isocitrate <=> cis-Aconitate + H2O (R01900, EC 4.2.1.3). Catalysed by aconitate hydratase: HUG10_10680.
(4) Isocitrate <=> Glyoxylate. Isocitrate <=> Succinate + Glyoxylate (R00479, EC 4.1.3.1). Catalysed by isocitrate/methylisocitrate lyase: HUG10_17635.
(5) Acetyl-CoA + Glyoxylate => (S)-Malate. L-Malyl-CoA <=> Acetyl-CoA + Glyoxylate (R00473, EC 4.1.3.24). Catalysed by bifunctional (S)-malyl-CoA lyase/thioesterase: HUG10_03375. Then: L-Malyl-CoA + H2O <=> (S)-Malate + CoA (R10612, EC 3.1.2.30). Catalysed by bifunctional (S)-malyl-CoA lyase/thioesterase: HUG10_03375.
(6) (S)-Malate <=> Oxaloacetate. (S)-Malate + NAD+ <=> Oxaloacetate + NADH + H+ (R00342, EC 1.1.1.37). Catalysed by malate dehydrogenase: HUG10_13200, HUG10_15135.

Reaction sequence 8:
(1) 3-Methyl-2-oxobutanoic acid + Acetyl-CoA <=> alpha-Isopropylmalate. alpha-Isopropylmalate + CoA <=> Acetyl-CoA + 3-Methyl-2-oxobutanoic acid + H2O (R01213, EC 2.3.3.13). Catalysed by 2-isopropylmalate synthase: HUG10_00365.
(2) alpha-Isopropylmalate <=> (2R,3S)-3-Isopropylmalate. alpha-Isopropylmalate <=> 2-Isopropylmaleate + H2O (R03968, EC 4.2.1.33). Catalysed by 3-isopropylmalate/(R)-2-methylmalate dehydratase large subunit: leuC (HUG10_00340); 3-isopropylmalate/(R)-2-methylmalate dehydratase small subunit: leuD (HUG10_00335). Then: (2R,3S)-3-Isopropylmalate <=> 2-Isopropylmaleate + H2O (R04001, EC 4.2.1.33). Catalysed by 3-isopropylmalate/(R)-2-methylmalate dehydratase large subunit: leuC; 3-isopropylmalate/(R)-2-methylmalate dehydratase small subunit: leuD.
(3) (2R,3S)-3-Isopropylmalate => 4-Methyl-2-oxopentanoate. (2R,3S)-3-Isopropylmalate + NAD+ <=> (2S)-2-Isopropyl-3-oxosuccinate + NADH + H+ (R04426, EC 1.1.1.85). Catalysed by 3-isopropylmalate dehydrogenase: HUG10_00330. Then: 4-Methyl-2-oxopentanoate + CO2 <=> (2S)-2-Isopropyl-3-oxosuccinate (R01652). Non-enzymatic.

Reaction sequence 9:
(1) Dimethylallyl diphosphate + Isopentenyl diphosphate <=> Geranyl diphosphate. Dimethylallyl diphosphate + Isopentenyl diphosphate <=> Diphosphate + Geranyl diphosphate (R01658, EC 2.5.1.1). Catalysed by geranylgeranyl diphosphate synthase, type I: HUG10_03765, HUG10_18005.
(2) Geranyl diphosphate + Isopentenyl diphosphate <=> trans,trans-Farnesyl diphosphate. Geranyl diphosphate + Isopentenyl diphosphate <=> Diphosphate + trans,trans-Farnesyl diphosphate (R02003, EC 2.5.1.10). Catalysed by geranylgeranyl diphosphate synthase, type I: HUG10_03765, HUG10_18005.
(3) trans,trans-Farnesyl diphosphate + Isopentenyl diphosphate <=> Geranylgeranyl diphosphate. trans,trans-Farnesyl diphosphate + Isopentenyl diphosphate <=> Diphosphate + Geranylgeranyl diphosphate (R02061, EC 2.5.1.29). Catalysed by geranylgeranyl diphosphate synthase, type I: HUG10_03765, HUG10_18005.

Reaction sequence 10:
(1) L-Serine <=> O-Acetyl-L-serine. L-Serine + Acetyl-CoA <=> O-Acetyl-L-serine + CoA (R00586, EC 2.3.1.30). Catalysed by serine O-acetyltransferase: HUG10_08780.
(2) O-Acetyl-L-serine + Hydrogen sulfide <=> L-Cysteine. O-Acetyl-L-serine + Hydrogen sulfide <=> L-Cysteine + Acetate (R00897, EC 2.5.1.47). Catalysed by cysteine synthase: HUG10_05055.

Reaction sequence 11 (genes listed for only part of it):
(1) L-Aspartate <=> 4-Phospho-L-aspartate. Reaction R00480 (HUG10_12250), as in step 1 of reaction sequence 5.
(2) 4-Phospho-L-aspartate <=> L-Aspartate 4-semialdehyde. Reaction R02291 (asd), as in step 2 of reaction sequence 5.
(3) L-Aspartate 4-semialdehyde <=> (2S,4S)-4-Hydroxy-2,3,4,5-tetrahydrodipicolinate. L-Aspartate 4-semialdehyde + Pyruvate <=> (2S,4S)-4-Hydroxy-2,3,4,5-tetrahydrodipicolinate + H2O (R10147, EC 4.3.3.7). Catalysed by 4-hydroxy-tetrahydrodipicolinate synthase: HUG10_02090, HUG10_06835, HUG10_07035, HUG10_07230, HUG10_15370, HUG10_15410, HUG10_16060, HUG10_20265.
(4) (2S,4S)-4-Hydroxy-2,3,4,5-tetrahydrodipicolinate <=> 2,3,4,5-Tetrahydrodipicolinate. 2,3,4,5-Tetrahydrodipicolinate + NAD+ + H2O <=> (2S,4S)-4-Hydroxy-2,3,4,5-tetrahydrodipicolinate + NADH + H+ (R04198, EC 1.17.1.8). Catalysed by 4-hydroxy-tetrahydrodipicolinate reductase: dapB (HUG10_02095). Alternatively: 2,3,4,5-Tetrahydrodipicolinate + NADP+ + H2O <=> (2S,4S)-4-Hydroxy-2,3,4,5-tetrahydrodipicolinate + NADPH + H+ (R04199, EC 1.17.1.8). Catalysed by 4-hydroxy-tetrahydrodipicolinate reductase: dapB.
(5) 2,3,4,5-Tetrahydrodipicolinate <=> LL-2,6-Diaminoheptanedioate. Reaction R07613. No gene is listed for this step.
(6) LL-2,6-Diaminoheptanedioate <=> meso-2,6-Diaminoheptanedioate (R02735, EC 5.1.1.7). Catalysed by diaminopimelate epimerase: dapF (HUG10_02110).
(7) meso-2,6-Diaminoheptanedioate <=> L-Lysine. meso-2,6-Diaminoheptanedioate <=> L-Lysine + CO2 (R00451, EC 4.1.1.20). Catalysed by diaminopimelate decarboxylase: lysA (HUG10_02105).

Reaction sequence 12 (genes listed for only part of it):
(1) L-Glutamyl-tRNA(Glu) <=> (S)-4-Amino-5-oxopentanoate. L-Glutamyl-tRNA(Glu) + NADPH + H+ <=> (S)-4-Amino-5-oxopentanoate + tRNA(Glu) + NADP+ (R04109, EC 1.2.1.70). Catalysed by glutamyl-tRNA reductase: HUG10_09270.
(2) (S)-4-Amino-5-oxopentanoate <=> 5-Aminolevulinate. 5-Aminolevulinate <=> (S)-4-Amino-5-oxopentanoate (R02272, EC 5.4.3.8). Catalysed by glutamate-1-semialdehyde 2,1-aminomutase: HUG10_07120, HUG10_12895.
(3) 5-Aminolevulinate <=> Porphobilinogen. 2 5-Aminolevulinate <=> Porphobilinogen + 2 H2O (R00036, EC 4.2.1.24). Catalysed by porphobilinogen synthase: hemB (HUG10_12765).
(4) Porphobilinogen <=> Hydroxymethylbilane. 4 Porphobilinogen + H2O <=> Hydroxymethylbilane + 4 Ammonia (R00084, EC 2.5.1.61). Catalysed by hydroxymethylbilane synthase: hemC (HUG10_12820).
(5) Hydroxymethylbilane <=> Uroporphyrinogen III. Hydroxymethylbilane <=> Uroporphyrinogen III + H2O (R03165, EC 4.2.1.75). Catalysed by uroporphyrinogen-III synthase: HUG10_12830.
(6) Uroporphyrinogen III <=> Precorrin 2. 2 S-Adenosyl-L-methionine + Uroporphyrinogen III <=> 2 S-Adenosyl-L-homocysteine + Precorrin 2 (R03194, EC 2.1.1.107). Catalysed by uroporphyrin-III C-methyltransferase: cobA (HUG10_12825).
(7) Precorrin 2 <=> Sirohydrochlorin. Precorrin 2 + NAD+ <=> Sirohydrochlorin + NADH + H+ (R03947, EC 1.3.1.76). Catalysed by precorrin-2 dehydrogenase: HUG10_09265.
(8) Sirohydrochlorin <=> Siroheme. Reaction R02864. No gene is listed for this step.

Reaction sequence 13 (genes listed for only part of it):
(1) Chorismate <=> Isochorismate (R01717, EC 5.4.4.2). Catalysed by menaquinone-specific isochorismate synthase: HUG10_07910.
(2) Isochorismate <=> 2-Succinyl-5-enolpyruvyl-6-hydroxy-3-cyclohexene-1-carboxylate. Isochorismate + 2-Oxoglutarate <=> 2-Succinyl-5-enolpyruvyl-6-hydroxy-3-cyclohexene-1-carboxylate + CO2 (R08165, EC 2.2.1.9). Catalysed by 2-succinyl-5-enolpyruvyl-6-hydroxy-3-cyclohexene-1-carboxylate synthase: menD (HUG10_07885).
(3) 2-Succinyl-5-enolpyruvyl-6-hydroxy-3-cyclohexene-1-carboxylate <=> (1R,6R)-6-Hydroxy-2-succinylcyclohexa-2,4-diene-1-carboxylate. Reaction R08166. No gene is listed for this step.
(4) (1R,6R)-6-Hydroxy-2-succinylcyclohexa-2,4-diene-1-carboxylate <=> 2-Succinylbenzoate. 2-Succinylbenzoate + H2O <=> (1R,6R)-6-Hydroxy-2-succinylcyclohexa-2,4-diene-1-carboxylate (R04031, EC 4.2.1.113). Catalysed by o-succinylbenzoate synthase: HUG10_07845.
(5) 2-Succinylbenzoate <=> 2-Succinylbenzoyl-CoA. ATP + 2-Succinylbenzoate + CoA <=> AMP + Diphosphate + 2-Succinylbenzoyl-CoA (R04030, EC 6.2.1.26). Catalysed by o-succinylbenzoate---CoA ligase: HUG10_06390.
(6) 2-Succinylbenzoyl-CoA <=> 1,4-Dihydroxy-2-naphthoyl-CoA. 2-Succinylbenzoyl-CoA <=> 1,4-Dihydroxy-2-naphthoyl-CoA + H2O (R07263, EC 4.1.3.36). Catalysed by naphthoate synthase: HUG10_07865.
(7) 1,4-Dihydroxy-2-naphthoyl-CoA <=> 1,4-Dihydroxy-2-naphthoate. Reaction R07262. No gene is listed for this step.
(8) 1,4-Dihydroxy-2-naphthoate + all-trans-Polyprenyl diphosphate <=> Demethylmenaquinol. all-trans-Polyprenyl diphosphate + 1,4-Dihydroxy-2-naphthoate <=> Demethylmenaquinol + Diphosphate + CO2 (R10757, EC 2.5.1.74). Catalysed by 1,4-dihydroxy-2-naphthoate polyprenyltransferase: HUG10_07850.
(9) Demethylmenaquinol <=> Menaquinol. Reaction R09736. No gene is listed for this step.

Reaction sequence 14 (genes listed for only part of it):
(1) Phosphoenolpyruvate + D-Erythrose 4-phosphate <=> 2-Dehydro-3-deoxy-D-arabino-heptonate 7-phosphate. Reaction R01826. No gene is listed for this step.
(2) 2-Dehydro-3-deoxy-D-arabino-heptonate 7-phosphate <=> 3-Dehydroquinate. Reaction R03083. No gene is listed for this step.
(3) 3-Dehydroquinate <=> 3-Dehydroshikimate. 3-Dehydroquinate <=> 3-Dehydroshikimate + H2O (R03084, EC 4.2.1.10). Catalysed by 3-dehydroquinate dehydratase I: HUG10_01110, HUG10_15925, HUG10_15930.
(4) 3-Dehydroshikimate <=> Shikimate. Shikimate + NADP+ <=> 3-Dehydroshikimate + NADPH + H+ (R02413, EC 1.1.1.25). Catalysed by shikimate dehydrogenase: aroE (HUG10_13955).
(5) Shikimate <=> Shikimate 3-phosphate. ATP + Shikimate <=> ADP + Shikimate 3-phosphate (R02412, EC 2.7.1.71). Catalysed by shikimate kinase: HUG10_05635.
(6) Shikimate 3-phosphate <=> 5-O-(1-Carboxyvinyl)-3-phosphoshikimate. Phosphoenolpyruvate + Shikimate 3-phosphate <=> Orthophosphate + 5-O-(1-Carboxyvinyl)-3-phosphoshikimate (R03460, EC 2.5.1.19). Catalysed by 3-phosphoshikimate 1-carboxyvinyltransferase: aroA (HUG10_05750).
(7) 5-O-(1-Carboxyvinyl)-3-phosphoshikimate <=> Chorismate. 5-O-(1-Carboxyvinyl)-3-phosphoshikimate <=> Chorismate + Orthophosphate (R01714, EC 4.2.3.5). Catalysed by chorismate synthase: aroC (HUG10_05775).

Reaction sequence 15 (genes listed for only part of it):
(1) Ammonia <=> L-Glutamine. ATP + L-Glutamate + Ammonia <=> ADP + Orthophosphate + L-Glutamine (R00253, EC 6.3.1.2). Catalysed by glutamine synthetase: glnA (HUG10_13610).
(2) L-Glutamine <=> Carbamoyl phosphate. 2 ATP + L-Glutamine + HCO3- + H2O <=> 2 ADP + Orthophosphate + L-Glutamate + Carbamoyl phosphate (R00575, EC 6.3.5.5). Catalysed by carbamoyl-phosphate synthase large subunit: carB (HUG10_01325); carbamoyl-phosphate synthase small subunit: carA (HUG10_09310).
(3) Carbamoyl phosphate <=> L-Citrulline. Carbamoyl phosphate + L-Ornithine <=> Orthophosphate + L-Citrulline (R01398, EC 2.1.3.3). Catalysed by ornithine carbamoyltransferase: argF (HUG10_12770).
(4) L-Citrulline <=> N-(L-Arginino)succinate. ATP + L-Citrulline + L-Aspartate <=> AMP + Diphosphate + N-(L-Arginino)succinate (R01954, EC 6.3.4.5). Catalysed by argininosuccinate synthase: HUG10_12810.
(5) N-(L-Arginino)succinate <=> L-Arginine. N-(L-Arginino)succinate <=> Fumarate + L-Arginine (R01086, EC 4.3.2.1). Catalysed by argininosuccinate lyase: argH (HUG10_12805).
(6) L-Arginine <=> CO2 + Ammonia. Reaction R13308. No gene is listed for this step.

Reaction sequence 16 (genes listed for only part of it):
(1) L-Valine <=> 3-Methyl-2-oxobutanoic acid. Reaction R01214 (HUG10_13935, HUG10_18220), as in step 5 of reaction sequence 1.
(2) 3-Methyl-2-oxobutanoic acid <=> 2-Dehydropantoate. 5,10-Methylenetetrahydrofolate + 3-Methyl-2-oxobutanoic acid + H2O <=> Tetrahydrofolate + 2-Dehydropantoate (R01226, EC 2.1.2.11). Catalysed by 3-methyl-2-oxobutanoate hydroxymethyltransferase: panB (HUG10_03280).
(3) 2-Dehydropantoate <=> (R)-Pantoate. (R)-Pantoate + NADP+ <=> 2-Dehydropantoate + NADPH + H+ (R02472, EC 1.1.1.169). Catalysed by 2-dehydropantoate 2-reductase: HUG10_13020.
(4) New starting compound: L-Aspartate <=> beta-Alanine. L-Aspartate <=> beta-Alanine + CO2 (R00489, EC 4.1.1.11). Catalysed by tyrosine decarboxylase / aspartate 1-decarboxylase: mfnA (HUG10_01995).
(5) (R)-Pantoate + beta-Alanine <=> Pantothenate. Reaction R02473. No gene is listed for this step.

Reaction sequence 17:
(1) Chorismate <=> Prephenate (R01715, EC 5.4.99.5). Catalysed by chorismate mutase: HUG10_05640.
(2) Prephenate <=> Phenylpyruvate. Prephenate <=> Phenylpyruvate + H2O + CO2 (R01373, EC 4.2.1.51). Catalysed by prephenate dehydratase: pheA (HUG10_16875).
(3) Phenylpyruvate <=> L-Phenylalanine. L-Phenylalanine + 2-Oxoglutarate <=> Phenylpyruvate + L-Glutamate (R00694, EC 2.6.1.1, 2.6.1.9). Catalysed by aspartate aminotransferase: HUG10_05280, HUG10_08425, HUG10_14010, HUG10_14920; histidinol-phosphate aminotransferase: HUG10_05835.

Reaction sequence 18 (genes listed for only part of it):
(1) Siroheme <=> 12,18-Didecarboxysiroheme. Siroheme <=> 12,18-Didecarboxysiroheme + 2 CO2 (R12000, EC 4.1.1.111). Catalysed by siroheme decarboxylase: HUG10_09260, HUG10_09625.
(2) 12,18-Didecarboxysiroheme <=> Fe-coproporphyrin III. Reaction R12001. No gene is listed for this step.
(3) Fe-coproporphyrin III <=> Heme. Fe-coproporphyrin III + 2 Hydrogen peroxide <=> Heme + 2 CO2 + 4 H2O (R11522, EC 1.3.98.5). Catalysed by hydrogen peroxide-dependent heme synthase: HUG10_10510.

Further reactions:
trans,trans-Farnesyl diphosphate <=> Presqualene diphosphate. 2 trans,trans-Farnesyl diphosphate <=> Diphosphate + Presqualene diphosphate (R00702, EC 2.5.1.21). Catalysed by farnesyl-diphosphate farnesyltransferase: HUG10_06045.
Presqualene diphosphate <=> Squalene. Presqualene diphosphate + NADPH + H+ <=> Diphosphate + Squalene + NADP+ (R02872, EC 2.5.1.21). Catalysed by farnesyl-diphosphate farnesyltransferase: HUG10_06045.
3-Oxo-OPC8-CoA <=> OPC6-CoA. OPC6-CoA + Acetyl-CoA <=> CoA + 3-Oxo-OPC8-CoA (R07891, EC 2.3.1.16). Catalysed by acetyl-CoA acyltransferase: HUG10_11000.
3-Oxo-OPC6-CoA <=> OPC4-CoA. OPC4-CoA + Acetyl-CoA <=> CoA + 3-Oxo-OPC6-CoA (R07895, EC 2.3.1.16). Catalysed by acetyl-CoA acyltransferase: HUG10_11000.
3-Oxo-OPC4-CoA <=> (+)-7-Isojasmonic acid CoA. (+)-7-Isojasmonic acid CoA + Acetyl-CoA <=> CoA + 3-Oxo-OPC4-CoA (R07899, EC 2.3.1.16). Catalysed by acetyl-CoA acyltransferase: HUG10_11000.
Geranylgeranyl diphosphate <=> Prephytoene diphosphate. 2 Geranylgeranyl diphosphate <=> Diphosphate + Prephytoene diphosphate (R02065, EC 2.5.1.32). Catalysed by 15-cis-phytoene synthase: HUG10_00780.
Prephytoene diphosphate <=> 15-cis-Phytoene. Prephytoene diphosphate <=> Diphosphate + 15-cis-Phytoene (R04218, EC 2.5.1.32). Catalysed by 15-cis-phytoene synthase: HUG10_00780.
(5S,6S)-6-Amino-5-hydroxycyclohexa-1,3-diene-1-carboxylate <=> (1R,6S)-6-Amino-5-oxocyclohex-2-ene-1-carboxylate (R09707, EC 5.3.3.17). Catalysed by trans-2,3-dihydro-3-hydroxyanthranilate isomerase: HUG10_05110.
L-Glutamate <=> L-Glutamyl-tRNA(Glu). tRNA(Glu) + L-Glutamate + ATP <=> L-Glutamyl-tRNA(Glu) + Diphosphate + AMP (R05578, EC 6.1.1.17). Catalysed by glutamyl-tRNA synthetase: HUG10_05045.
2-Phosphoglycolate <=> Glycolate. 2-Phosphoglycolate + H2O <=> Glycolate + Orthophosphate (R01334, EC 3.1.3.18). Catalysed by phosphoglycolate phosphatase: HUG10_03295, HUG10_09290; phosphoglycolate phosphatase: HUG10_06655.
Glyoxylate + L-Glutamate <=> 2-Oxoglutarate + Glycine. Glycine + 2-Oxoglutarate <=> Glyoxylate + L-Glutamate (R00372, EC 2.6.1.44). Catalysed by alanine-glyoxylate transaminase / serine-glyoxylate transaminase / serine-pyruvate transaminase: HUG10_04680.
Glycine <=> L-Serine. 5,10-Methylenetetrahydrofolate + Glycine + H2O <=> Tetrahydrofolate + L-Serine (R00945, EC 2.1.2.1). Catalysed by glycine hydroxymethyltransferase: HUG10_03615.
L-Serine + Glyoxylate <=> Hydroxypyruvate + Glycine (R00588, EC 2.6.1.45). Catalysed by alanine-glyoxylate transaminase / serine-glyoxylate transaminase / serine-pyruvate transaminase: HUG10_04680.
Glycine <=> Ammonia. Glycine + Tetrahydrofolate + NAD+ <=> 5,10-Methylenetetrahydrofolate + Ammonia + CO2 + NADH + H+ (R01221, EC 1.4.1.27). Catalysed by glycine cleavage system P protein (glycine dehydrogenase) subunit 1: gcvPA (HUG10_17615); glycine cleavage system P protein (glycine dehydrogenase) subunit 2: gcvPB (HUG10_17620); dihydrolipoyl dehydrogenase: lpdA (HUG10_12640), lpdA (HUG10_15105); glycine cleavage system T protein (aminomethyltransferase): HUG10_16805, gcvT (HUG10_17595); glycine cleavage system H protein: gcvH (HUG10_17605).
D-Ribulose 5-phosphate <=> L-3,4-Dihydroxybutan-2-one 4-phosphate. D-Ribulose 5-phosphate <=> L-3,4-Dihydroxybutan-2-one 4-phosphate + Formate (R07281, EC 4.1.99.12). Catalysed by 3,4-dihydroxy 2-butanone 4-phosphate synthase: ribB (HUG10_18215).
5-Amino-6-(1-D-ribitylamino)uracil + L-3,4-Dihydroxybutan-2-one 4-phosphate <=> 6,7-Dimethyl-8-(D-ribityl)lumazine. 5-Amino-6-(1-D-ribitylamino)uracil + L-3,4-Dihydroxybutan-2-one 4-phosphate <=> 6,7-Dimethyl-8-(D-ribityl)lumazine + 2 H2O + Orthophosphate (R04457, EC 2.5.1.78). Catalysed by 6,7-dimethyl-8-ribityllumazine synthase: HUG10_08420.
6,7-Dimethyl-8-(D-ribityl)lumazine <=> Riboflavin. 2 6,7-Dimethyl-8-(D-ribityl)lumazine <=> Riboflavin + 5-Amino-6-(1-D-ribitylamino)uracil (R00066, EC 2.5.1.9). Catalysed by riboflavin synthase: HUG10_17035.
FMN <=> FAD. ATP + FMN <=> Diphosphate + FAD (R00161, EC 2.7.7.2). Catalysed by FAD synthetase: HUG10_03585.
D-Mannose 6-phosphate <=> D-Mannose 1-phosphate (R01818, EC 5.4.2.8). Catalysed by phosphomannomutase / phosphoglucomutase: glmM (HUG10_12635).
D-Mannose 1-phosphate <=> GDP-mannose. GTP + D-Mannose 1-phosphate <=> Diphosphate + GDP-mannose (R00885, EC 2.7.7.13). Catalysed by mannose-1-phosphate guanylyltransferase: HUG10_13660.
Indoleglycerol phosphate <=> Indole. Indoleglycerol phosphate <=> Indole + D-Glyceraldehyde 3-phosphate (R02340, EC 4.2.1.20). Catalysed by tryptophan synthase alpha chain: HUG10_01090; tryptophan synthase beta chain: trpB.
L-Methionine <=> S-Adenosyl-L-methionine. Orthophosphate + Diphosphate + S-Adenosyl-L-methionine <=> ATP + L-Methionine + H2O (R00177, EC 2.5.1.6). Catalysed by S-adenosylmethionine synthetase: HUG10_05065.
D-Glucose 1-phosphate <=> dTDP-glucose. dTTP + D-Glucose 1-phosphate <=> Diphosphate + dTDP-glucose (R02328, EC 2.7.7.24). Catalysed by glucose-1-phosphate thymidylyltransferase: HUG10_02240, HUG10_07470, HUG10_14570, HUG10_14675; UDP-N-acetylglucosamine diphosphorylase / glucose-1-phosphate thymidylyltransferase / UDP-N-acetylgalactosamine diphosphorylase / glucosamine-1-phosphate N-acetyltransferase / galactosamine-1-phosphate N-acetyltransferase: HUG10_14685, HUG10_19495, HUG10_21365.
L-Arogenate <=> L-Phenylalanine. L-Arogenate <=> L-Phenylalanine + H2O + CO2 (R00691, EC 4.2.1.51). Catalysed by prephenate dehydratase: pheA.

The pathway described above: Biosynthesis of secondary metabolites - Halorarum halophilum
KEGG pathway halg01110
Class: Pathway map
